Glycerophospholipid metabolism in Eggerthella sinensis
Subsystem of 242230.3 (emmamglass/ProbioticsAndWomensHealth), a genome-scale metabolic model of Eggerthella sinensis. It holds 12 reactions and 11 genes.
The model file names no subsystems; reactions are grouped by the subsystem or pathway that their identifiers have in BiGG, VMH, KEGG or MetaCyc, so a group may be only a fragment of its pathway.
Identifiers like ebm:SG0102_21860 are KEGG genes, often of other species, which seem to stand in for this genome's matching genes.

1. 1.1.1.8-RXN (rxn37873_c), EC 1.1.1.94
   Glycerol-3-phosphate + NAD <-> Glycerone-phosphate + NADH + H+  (cytosol)
   Genes: ebm:SG0102_21860 or ele:Elen_1339

2. Glycerol-3-Phosphate Dehydrogenase (Nad(P)+)-(Nadp) (rxn31786_c), EC 1.1.1.94
   NADP + Glycerol-3-phosphate <-> NADPH + H+ + Glycerone-phosphate  (cytosol)
   Genes: ebm:SG0102_21860 or ele:Elen_1339

3. RXN-6841 (rxn28327_c), EC 1.1.5.3, 1.1.99.5
   FAD + Glycerol-3-phosphate <-> Glycerone-phosphate + FADH2  (cytosol)
   Genes: pcat:Pcatena_08940

4. Phsophatidyl-L-serine carboxy-lyase (rxn06090_c), EC 4.1.1.65
   ps_BS + H+ <-> Phosphatidylethanolamine + CO2  (cytosol)
   Genes: lst:LSS_02669 or lwl:FHG68_12300 or lkm:EFP84_03570

5. S-Adenosyl-L-methionine:phosphatidylethanolamine N-methyltransferase (rxn06091_c), EC 2.1.1.17
   S-Adenosyl-L-methionine + Phosphatidylethanolamine <-> Phosphatidyl-N-methylethanolamine + S-Adenosyl-homocysteine + H+  (cytosol)
   Genes: msi:Msm_0028

6. S-Adenosyl-L-Methionine:Phosphatidyl-N-Dimethylethanolamine N-Methyltransferase (rxn32753_c), EC 2.1.1.71
   Phosphatidyl-N-dimethylethanolamine + S-Adenosyl-L-methionine <-> Lecithin + S-Adenosyl-homocysteine + H+  (cytosol)
   Genes: msi:Msm_0028

7. Phosphatidyl-N-Methylethanolamine N-Methyltransferase (rxn33063_c), EC 2.1.1.71
   S-Adenosyl-L-methionine + Phosphatidyl-N-methylethanolamine <-> S-Adenosyl-homocysteine + H+ + Phosphatidyl-N-dimethylethanolamine  (cytosol)
   Genes: msi:Msm_0028

8. Phosphatidylcholine phosphatidohydrolase (rxn05963_c), EC 3.1.4.4
   H2O + Lecithin <-> Choline + H+ + 1,2-diacyl-sn-glycerol 3-phosphate  (cytosol)
   Genes: hoh:Hoch_3786

9. CTP:phosphatidate cytidyltransferase (rxn06043_c), EC 2.7.7.41
   CTP + 1,2-diacyl-sn-glycerol 3-phosphate <-> PPi + CDP-diacylglycerol  (cytosol)
   Genes: ele:Elen_2470

10. Cdp-Diacylglycerol:Phosphatidylglycerol 3-Phosphatidyltransferase (rxn06081_c), EC 2.7.8.-
   CDP-diacylglycerol + Phosphatidylglycerol <-> Cardiolipin + CMP + H+  (cytosol)
   Genes: ele:Elen_1576

11. cardiolipin synthase (rxn07267_c), EC 2.7.8.-
   2 Phosphatidylglycerol <-> Glycerol + Cardiolipin  (cytosol)
   Genes: caba:SBC2_45820

12. Phosphatidylethanolamine phosphatidohydrolase (rxn06086_c), EC 3.1.4.4
   H2O + Phosphatidylethanolamine <-> H+ + Aminoethanol + 1,2-diacyl-sn-glycerol 3-phosphate  (cytosol)
   Genes: hoh:Hoch_3786

Genes: ebm:SG0102_21860, ele:Elen_1339, ele:Elen_1576, pcat:Pcatena_08940, lst:LSS_02669, lwl:FHG68_12300, lkm:EFP84_03570, ele:Elen_2470, msi:Msm_0028, hoh:Hoch_3786, caba:SBC2_45820